SRR9206338.asm1 (Gibbons-Lab/2021_microbiome_course_data): Cofactor and Prosthetic Group Biosynthesis
Organism: an organism or community that the file does not name
90 reactions and 77 genes.
The model file names no subsystems; reactions are grouped by the subsystem or pathway that their identifiers have in BiGG, VMH, KEGG or MetaCyc, so a group may be only a fragment of its pathway.

1. 4-aminobenzoate synthase (ADCL), EC 4.1.3.38
   4-amino-4-deoxychorismate -> 4-Aminobenzoate + H+ + Pyruvate  (cytosol)
   Genes: k141_45_104 or k141_81_6

2. Dihydropteroate synthase (DHPS2), EC 2.5.1.15
   4-Aminobenzoate + 6-hydroxymethyl-dihydropterin pyrophosphate -> Dihydropteroate + Diphosphate  (cytosol)
   Genes: k141_60_88

3. Dihydrofolate synthase (DHFS), EC 6.3.2.12, 6.3.2.17
   ATP + Dihydropteroate + L-Glutamate -> ADP + 7,8-Dihydrofolate + H+ + Phosphate  (cytosol)
   Genes: k141_29_47

4. Dihydrofolate reductase (DHFR), EC 1.5.1.3
   7,8-Dihydrofolate + H+ + Nicotinamide adenine dinucleotide phosphate - reduced <-> Nicotinamide adenine dinucleotide phosphate + 5,6,7,8-Tetrahydrofolate  (cytosol)
   Genes: k141_21_5 or k141_21_6 or k141_49_57 or k141_60_88

5. 1-deoxy-D-xylulose 5-phosphate synthase (DXPS), EC 2.2.1.7
   Glyceraldehyde 3-phosphate + H+ + Pyruvate -> CO2 + 1-deoxy-D-xylulose 5-phosphate  (cytosol)
   Genes: k141_18_13

6. 1-deoxy-D-xylulose reductoisomerase (DXPRIi), EC 1.1.1.267
   1-deoxy-D-xylulose 5-phosphate + H+ + Nicotinamide adenine dinucleotide phosphate - reduced -> 2-C-methyl-D-erythritol 4-phosphate + Nicotinamide adenine dinucleotide phosphate  (cytosol)
   Genes: k141_60_74

7. 2-C-methyl-D-erythritol 4-phosphate cytidylyltransferase (MEPCT), EC 2.7.7.60
   2-C-methyl-D-erythritol 4-phosphate + CTP + H+ -> 4-(cytidine 5'-diphospho)-2-C-methyl-D-erythritol + Diphosphate  (cytosol)
   Genes: k141_64_20

8. 4-(cytidine 5'-diphospho)-2-C-methyl-D-erythritol kinase (CDPMEK), EC 2.7.1.148
   4-(cytidine 5'-diphospho)-2-C-methyl-D-erythritol + ATP -> 2-phospho-4-(cytidine 5'-diphospho)-2-C-methyl-D-erythritol + ADP + H+  (cytosol)
   Genes: k141_64_37

9. 2-C-methyl-D-erythritol 2,4-cyclodiphosphate synthase (MECDPS), EC 4.6.1.12
   2-phospho-4-(cytidine 5'-diphospho)-2-C-methyl-D-erythritol -> 2-C-methyl-D-erythritol 2,4-cyclodiphosphate + CMP  (cytosol)
   Genes: k141_81_55

10. 2C-methyl-D-erythritol 2,4 cyclodiphosphate dehydratase (MECDPDH2)
   2-C-methyl-D-erythritol 2,4-cyclodiphosphate + Nicotinamide adenine dinucleotide - reduced -> 1-hydroxy-2-methyl-2-(E)-butenyl 4-diphosphate + H2O + Nicotinamide adenine dinucleotide  (cytosol)
   Genes: k141_29_126

11. 1-hydroxy-2-methyl-2-(E)-butenyl 4-diphosphate reductase (dmpp) (DMPPS), EC 1.17.1.2
   1-hydroxy-2-methyl-2-(E)-butenyl 4-diphosphate + H+ + Nicotinamide adenine dinucleotide - reduced -> Dimethylallyl diphosphate + H2O + Nicotinamide adenine dinucleotide  (cytosol)
   Genes: k141_29_42 or k141_48_86

12. Dimethylallyltranstransferase (DMATT), EC 2.5.1.1
   Dimethylallyl diphosphate + Isopentenyl diphosphate -> Geranyl diphosphate + Diphosphate  (cytosol)
   Genes: k141_29_117 or k141_71_195

13. Geranyltranstransferase (GRTT), EC 2.5.1.10
   Geranyl diphosphate + Isopentenyl diphosphate -> Farnesyl diphosphate + Diphosphate  (cytosol)
   Genes: k141_29_117 or k141_70_15 or k141_71_195

14. Octaprenyl pyrophosphate synthase (OCTDPS), EC 2.5.1.90
   Farnesyl diphosphate + 5 Isopentenyl diphosphate -> All-trans-Octaprenyl diphosphate + 5 Diphosphate  (cytosol)
   Genes: k141_71_195

15. 1,4-dihydroxy-2-naphthoate octaprenyltransferase (DHNAOT4), EC 2.5.1.74
   1,4-Dihydroxy-2-naphthoate + H+ + All-trans-Octaprenyl diphosphate -> 2-Demethylmenaquinol 8 + CO2 + Diphosphate  (cytosol)
   Genes: k141_19_155 and k141_71_185

16. S-adenosylmethione:2-demthylmenaquinole methyltransferase (menaquinone 8) (AMMQLT8), EC 2.1.1.163
   2-Demethylmenaquinol 8 + S-Adenosyl-L-methionine -> S-Adenosyl-L-homocysteine + H+ + Menaquinol 8  (cytosol)
   Genes: k141_71_88

17. Hydroxybenzoate octaprenyltransferase (HBZOPT), EC 2.5.1.39
   4-Hydroxybenzoate + All-trans-Octaprenyl diphosphate -> 3-Octaprenyl-4-hydroxybenzoate + Diphosphate  (cytosol)
   Genes: k141_19_155

18. Octaprenyl-hydroxybenzoate decarboxylase (OPHBDC), EC 4.1.1.98
   3-Octaprenyl-4-hydroxybenzoate + H+ -> 2-Octaprenylphenol + CO2  (cytosol)
   Genes: k141_14_23 or k141_71_185

19. 2-Octaprenylphenol hydroxylase (OPHHX)
   2-Octaprenylphenol + 0.5 O2 -> 2-Octaprenyl-6-hydroxyphenol  (cytosol)

20. Undecaprenyl diphosphate synthase (UDCPDPS), EC 2.5.1.31
   Farnesyl diphosphate + 8 Isopentenyl diphosphate + H+ -> 8 Diphosphate + Undecaprenyl diphosphate  (cytosol)
   Genes: k141_70_15 or (k141_70_15 and k141_71_195)

21. 1-hydroxy-2-methyl-2-(E)-butenyl 4-diphosphate reductase (ipdp) (IPDPS), EC 1.17.1.2
   1-hydroxy-2-methyl-2-(E)-butenyl 4-diphosphate + H+ + Nicotinamide adenine dinucleotide - reduced -> H2O + Isopentenyl diphosphate + Nicotinamide adenine dinucleotide  (cytosol)
   Genes: k141_29_42 or k141_48_86

22. Pyridoxine 5'-phosphate synthase (PDX5PS)
   1-deoxy-D-xylulose 5-phosphate + Nicotinamide adenine dinucleotide + O-Phospho-4-hydroxy-L-threonine -> CO2 + 2 H2O + H+ + Nicotinamide adenine dinucleotide - reduced + Pyridoxine 5'-phosphate + Phosphate  (cytosol)
   Genes: k141_70_13 or k141_74_11

23. Pyridoxine 5'-phosphate oxidase (anaerboic (PDX5PO2)
   Nicotinamide adenine dinucleotide + Pyridoxine 5'-phosphate -> H+ + Nicotinamide adenine dinucleotide - reduced + Pyridoxal 5'-phosphate  (cytosol)

24. D-alanine transaminase (ALATA_D2)
   D-Alanine + Pyridoxal 5'-phosphate -> Pyridoxamine 5'-phosphate + Pyruvate  (cytosol)
   Genes: k141_49_58

25. Alanine transaminase (ALATA_L2)
   L-Alanine + Pyridoxal 5'-phosphate -> Pyridoxamine 5'-phosphate + Pyruvate  (cytosol)
   Genes: k141_49_58

26. Pyridoxal 5-phosphate synthase (PYDXS), EC 4.3.3.6
   Glyceraldehyde 3-phosphate + L-Glutamine + D-Ribulose 5-phosphate <-> L-Glutamate + 3 H2O + H+ + Phosphate + Pyridoxal 5'-phosphate  (cytosol)

27. Glutamyl-tRNA synthetase (GLUTRS), EC 6.1.1.17, 6.1.1.24
   ATP + L-Glutamate + TRNA (Glu) -> AMP + L-Glutamyl-tRNA(Glu) + Diphosphate  (cytosol)
   Genes: k141_15_4 or k141_40_19

28. Glutamyl-tRNA reductase (GLUTRR), EC 1.2.1.70
   L-Glutamyl-tRNA(Glu) + H+ + Nicotinamide adenine dinucleotide phosphate - reduced -> L-Glutamate 1-semialdehyde + Nicotinamide adenine dinucleotide phosphate + TRNA (Glu)  (cytosol)

29. GSEALD
   L-Glutamate 1-semialdehyde + H2O + Nicotinamide adenine dinucleotide phosphate -> L-Glutamate + 2 H+ + Nicotinamide adenine dinucleotide phosphate - reduced  (cytosol)

30. O-Phospho-4-hydroxy-L-threonine:2-oxoglutarate aminotransferase (OHPBAT), EC 2.6.1.52
   L-Glutamate + 2-Oxo-3-hydroxy-4-phosphobutanoate <-> 2-Oxoglutarate + O-Phospho-4-hydroxy-L-threonine  (cytosol)
   Genes: k141_19_66

31. 2-succinyl-5-enolpyruvyl-6-hydroxy-3-cyclohexene-1-carboxylate synthase (SEPHCHCS), EC 2.2.1.9
   2-Oxoglutarate + H+ + Isochorismate -> 2-succinyl-5-enolpyruvyl-6-hydroxy-3-cyclohexene-1-carboxylate + CO2  (cytosol)

32. 2-succinyl-6-hydroxy-2,4-cyclohexadiene 1-carboxylate synthase (SHCHCS3), EC 4.2.99.20
   2-succinyl-5-enolpyruvyl-6-hydroxy-3-cyclohexene-1-carboxylate -> 2-Succinyl-6-hydroxy-2,4-cyclohexadiene-1-carboxylate + Pyruvate  (cytosol)
   Genes: k141_70_24

33. O-succinylbenzoate-CoA synthase (SUCBZS), EC 4.2.1.113
   2-Succinyl-6-hydroxy-2,4-cyclohexadiene-1-carboxylate -> H2O + O-Succinylbenzoate  (cytosol)

34. O-succinylbenzoate-CoA ligase (SUCBZL), EC 6.2.1.26
   ATP + Coenzyme A + O-Succinylbenzoate -> AMP + Diphosphate + O-Succinylbenzoyl-CoA  (cytosol)
   Genes: k141_19_153

35. Naphthoate synthase (NPHS), EC 4.1.3.36
   O-Succinylbenzoyl-CoA -> Coenzyme A + 1,4-Dihydroxy-2-naphthoate  (cytosol)

36. 4-Hydroxy-L-threonine synthase (4HTHRS), EC 4.2.3.1
   H2O + O-Phospho-4-hydroxy-L-threonine -> 4-Hydroxy-L-threonine + Phosphate  (cytosol)
   Genes: k141_31_29

37. Thiazole phosphate synthesis (THZPSN)
   ATP + L-Cysteine + 1-deoxy-D-xylulose 5-phosphate + L-Tyrosine -> 4-Hydroxy-benzyl alcohol + 4-Methyl-5-(2-phosphoethyl)-thiazole + L-Alanine + AMP + CO2 + H2O + H+ + Diphosphate  (cytosol)

38. Thiamine-phosphate diphosphorylase (TMPPP), EC 2.5.1.3
   2-Methyl-4-amino-5-hydroxymethylpyrimidine diphosphate + 4-Methyl-5-(2-phosphoethyl)-thiazole + H+ -> Diphosphate + Thiamin monophosphate  (cytosol)

39. Thiamine-phosphate kinase (TMPK), EC 2.7.4.16
   ATP + Thiamin monophosphate -> ADP + Thiamine diphosphate  (cytosol)
   Genes: k141_0_7 or k141_20_55 or k141_48_79

40. Thiamin pyrophosphatase (TDP), EC 3.6.1.-, 3.6.1.15
   H2O + Thiamine diphosphate -> H+ + Phosphate + Thiamin monophosphate  (cytosol)
   Genes: k141_45_89

41. Aspartate 1-decarboxylase (ASP1DC), EC 4.1.1.11, 4.1.1.15
   L-Aspartate + H+ -> Beta-Alanine + CO2  (cytosol)
   Genes: k141_16_4 or k141_64_12

42. Pantothenate synthase (PANTS), EC 6.3.2.1
   Beta-Alanine + ATP + (R)-Pantoate -> AMP + H+ + (R)-Pantothenate + Diphosphate  (cytosol)
   Genes: k141_64_13

43. Pantothenate kinase (PNTK), EC 2.7.1.33
   ATP + (R)-Pantothenate -> D-4'-Phosphopantothenate + ADP + H+  (cytosol)
   Genes: k141_14_10

44. Phosphopantothenate-cysteine ligase (PPNCL2), EC 6.3.2.5
   D-4'-Phosphopantothenate + CTP + L-Cysteine -> N-((R)-4-Phosphopantothenoyl)-L-cysteine + CMP + H+ + Diphosphate  (cytosol)
   Genes: k141_48_38

45. Phosphopantothenoylcysteine decarboxylase (PPCDC), EC 4.1.1.36
   N-((R)-4-Phosphopantothenoyl)-L-cysteine + H+ -> CO2 + Pantetheine 4'-phosphate  (cytosol)
   Genes: k141_48_38

46. Pantetheine-phosphate adenylyltransferase (PTPATi), EC 2.7.7.3
   ATP + H+ + Pantetheine 4'-phosphate -> Dephospho-CoA + Diphosphate  (cytosol)
   Genes: k141_68_133

47. Dephospho-CoA kinase (DPCOAK), EC 2.7.1.24
   ATP + Dephospho-CoA -> ADP + Coenzyme A + H+  (cytosol)
   Genes: k141_60_89

48. L-aspartate oxidase (ASPO3)
   L-Aspartate + Ubiquinone-8 -> H+ + Iminoaspartate + Ubiquinol-8  (cytosol)
   Genes: k141_48_56

49. Quinolinate synthase (QULNS), EC 2.5.1.72
   Dihydroxyacetone phosphate + Iminoaspartate -> 2 H2O + Phosphate + Quinolinate  (cytosol)
   Genes: k141_45_101

50. Nicotinate-nucleotide diphosphorylase (carboxylating) (NNDPR), EC 2.4.2.19
   2 H+ + 5-Phospho-alpha-D-ribose 1-diphosphate + Quinolinate -> CO2 + Nicotinate D-ribonucleotide + Diphosphate  (cytosol)
   Genes: k141_24_9

51. L-aspartate oxidase (ASPO4)
   L-Aspartate + Menaquinone 8 -> H+ + Iminoaspartate + Menaquinol 8  (cytosol)
   Genes: k141_48_56

52. L-aspartate oxidase (ASPO5), EC 1.5.99
   L-Aspartate + Fumarate -> H+ + Iminoaspartate + Succinate  (cytosol)
   Genes: k141_48_56

53. L-aspartate oxidase (ASPO6), EC 1.4.3.16
   L-Aspartate + O2 -> Hydrogen peroxide + H+ + Iminoaspartate  (cytosol)
   Genes: k141_48_56

54. Chorismate pyruvate lyase (CHRPL), EC 4.1.3.40
   Chorismate -> 4-Hydroxybenzoate + Pyruvate  (cytosol)

55. 3,4-Dihydroxy-2-butanone-4-phosphate synthase (DB4PS), EC 4.1.99.12
   D-Ribulose 5-phosphate -> 3,4-dihydroxy-2-butanone 4-phosphate + Formate  (cytosol)
   Genes: k141_19_81

56. Riboflavin synthase (RBFSa), EC 2.5.1.78, 2.5.1.9
   4-(1-D-Ribitylamino)-5-aminouracil + 3,4-dihydroxy-2-butanone 4-phosphate -> 6,7-Dimethyl-8-(1-D-ribityl)lumazine + 2 H2O + Phosphate  (cytosol)
   Genes: k141_18_162 or k141_64_52 or (k141_18_162 and k141_64_52)

57. Riboflavin synthase (RBFSb), EC 2.5.1.9
   2 6,7-Dimethyl-8-(1-D-ribityl)lumazine -> 4-(1-D-Ribitylamino)-5-aminouracil + Riboflavin C17H20N4O6  (cytosol)
   Genes: k141_18_162 or k141_64_52 or (k141_18_162 and k141_64_52)

58. Riboflavin kinase (RBFK), EC 2.7.1.26
   ATP + Riboflavin C17H20N4O6 -> ADP + FMN C17H19N4O9P + H+  (cytosol)
   Genes: k141_64_9 or k141_76_28

59. FMN adenylyltransferase (FMNAT), EC 2.7.7.2
   ATP + FMN C17H19N4O9P + H+ -> Flavin adenine dinucleotide oxidized + Diphosphate  (cytosol)
   Genes: k141_64_9 or k141_76_28

60. FMN reductase (FMNRx), EC 1.5.1.-, 1.5.1.36, 1.5.1.39, 1.5.1.41, 1.5.1.42
   FMN C17H19N4O9P + H+ + Nicotinamide adenine dinucleotide - reduced -> Reduced FMN + Nicotinamide adenine dinucleotide  (cytosol)
   Genes: k141_71_83

61. FMN reductase (FMNRx2), EC 1.5.1.-, 1.5.1.38, 1.5.1.39
   FMN C17H19N4O9P + H+ + Nicotinamide adenine dinucleotide phosphate - reduced -> Reduced FMN + Nicotinamide adenine dinucleotide phosphate  (cytosol)
   Genes: k141_19_114 or k141_71_83

62. Erythrose 4-phosphate dehydrogenase (E4PD), EC 1.2.1.72
   D-Erythrose 4-phosphate + H2O + Nicotinamide adenine dinucleotide <-> 4-Phospho-D-erythronate + 2 H+ + Nicotinamide adenine dinucleotide - reduced  (cytosol)
   Genes: k141_68_213

63. Erythronate 4-phosphate (4per) dehydrogenase (PERD), EC 1.1.1.290
   4-Phospho-D-erythronate + Nicotinamide adenine dinucleotide <-> H+ + Nicotinamide adenine dinucleotide - reduced + 2-Oxo-3-hydroxy-4-phosphobutanoate  (cytosol)
   Genes: k141_19_109 or k141_3_41

64. GDP diphosphokinase (GDPDPK), EC 2.7.6.5
   ATP + GDP -> AMP + H+ + Guanosine 3',5'-bis(diphosphate)  (cytosol)
   Genes: k141_19_30 or k141_71_141

65. Guanosine-3',5'-bis(diphosphate) 3'-diphosphatase (PPGPPDP), EC 3.1.7.2
   H2O + Guanosine 3',5'-bis(diphosphate) -> GDP + Diphosphate  (cytosol)
   Genes: k141_19_163 or k141_19_30

66. Glutathione oxidoreductase (GTHOr), EC 1.8.1.7
   Oxidized glutathione + H+ + Nicotinamide adenine dinucleotide phosphate - reduced <-> 2 Reduced glutathione + Nicotinamide adenine dinucleotide phosphate  (cytosol)
   Genes: k141_43_1

67. Glutathione hydralase (periplasmic) (GTHRDHpp), EC 3.4.19.13
   Reduced glutathione + H2O -> Cys Gly + L-Glutamate  (periplasm)

68. GTP cyclohydrolase I (GTPCI), EC 3.5.4.16
   GTP + H2O -> 2-Amino-4-hydroxy-6-(erythro-1,2,3-trihydroxypropyl)dihydropteridine triphosphate + Formate + H+  (cytosol)
   Genes: k141_45_90

69. Dihydroneopterin triphosphate pyrophosphatase (DNTPPA), EC 3.6.1.67
   2-Amino-4-hydroxy-6-(erythro-1,2,3-trihydroxypropyl)dihydropteridine triphosphate + H2O -> Dihydroneopterin monophosphate + H+ + Diphosphate  (cytosol)
   Genes: k141_20_20 or k141_29_93 or k141_3_9

70. Dihydroneopterin monophosphate dephosphorylase (DNMPPA), EC 3.6.1.-
   Dihydroneopterin monophosphate + H2O -> Dihydroneopterin + Phosphate  (cytosol)
   Genes: k141_20_20 or k141_29_93 or k141_3_9 or k141_40_29

71. Dihydroneopterin aldolase reversible (DHNPA2r), EC 4.1.2.25
   Dihydroneopterin <-> 6-hydroxymethyl dihydropterin + Glycolaldehyde  (cytosol)
   Genes: k141_59_1

72. 6-hydroxymethyl-dihydropterin pyrophosphokinase (HPPK2), EC 2.7.6.3
   6-hydroxymethyl dihydropterin + ATP -> 6-hydroxymethyl-dihydropterin pyrophosphate + AMP + H+  (cytosol)
   Genes: k141_45_162

73. GTP cyclohydrolase II (25drapp) (GTPCII2), EC 3.5.4.25
   GTP + 3 H2O -> 2,5-Diamino-6-(ribosylamino)-4-(3H)-pyrimidinone 5'-phosphate + Formate + 2 H+ + Diphosphate  (cytosol)
   Genes: k141_19_81

74. Diaminohydroxyphosphoribosylaminopryrimidine deaminase (25drapp) (DHPPDA2), EC 3.5.4.26
   2,5-Diamino-6-(ribosylamino)-4-(3H)-pyrimidinone 5'-phosphate + H2O + H+ -> 5-Amino-6-(5'-phosphoribosylamino)uracil + Ammonium  (cytosol)

75. 5-amino-6-(5-phosphoribosylamino)uracil reductase (APRAUR), EC 1.1.1.193
   5-Amino-6-(5'-phosphoribosylamino)uracil + H+ + Nicotinamide adenine dinucleotide phosphate - reduced -> 5-Amino-6-(5'-phosphoribitylamino)uracil + Nicotinamide adenine dinucleotide phosphate  (cytosol)
   Genes: k141_65_35

76. Pyrimidine phosphatase (PMDPHT), EC 3.1.3.-, 3.1.3.104
   5-Amino-6-(5'-phosphoribitylamino)uracil + H2O -> 4-(1-D-Ribitylamino)-5-aminouracil + Phosphate  (cytosol)
   Genes: k141_18_162 and k141_64_52

77. GTP diphosphokinase (GTPDPK), EC 2.7.6.5
   ATP + GTP -> AMP + Guanosine 3'-diphosphate 5'-triphosphate + H+  (cytosol)
   Genes: k141_19_30 or k141_71_141

78. Guanosine 3'-diphosphate 5'-triphosphate 3'-diphosphatase (GDPTPDP), EC 3.1.7.2
   Guanosine 3'-diphosphate 5'-triphosphate + H2O -> GTP + Diphosphate  (cytosol)
   Genes: k141_19_163 or k141_19_30

79. Isochorismate synthase (ICHORS), EC 5.4.4.2
   Chorismate <-> Isochorismate  (cytosol)

80. L threonine kinase (LTHRK), EC 2.7.1.177
   ATP + L-Threonine -> ADP + H+ + L-Threonine O-3-phosphate  (cytosol)
   Genes: k141_19_8

81. 3-methyl-2-oxobutanoate hydroxymethyltransferase (MOHMT), EC 2.1.2.11
   3-Methyl-2-oxobutanoate + H2O + 5,10-Methylenetetrahydrofolate -> 2-Dehydropantoate + 5,6,7,8-Tetrahydrofolate  (cytosol)
   Genes: k141_40_16

82. 2-dehydropantoate 2-reductase (DPR), EC 1.1.1.169
   2-Dehydropantoate + H+ + Nicotinamide adenine dinucleotide phosphate - reduced -> Nicotinamide adenine dinucleotide phosphate + (R)-Pantoate  (cytosol)
   Genes: k141_31_34

83. NAD diphosphatase (NADDP), EC 3.6.1.22, 3.6.1.9
   H2O + Nicotinamide adenine dinucleotide -> AMP + 2 H+ + NMN  (cytosol)
   Genes: k141_42_3 or k141_60_44

84. Nicotinamide-nucleotide adenylyltransferase (NMNAT), EC 2.7.7.1, 2.7.7.18
   ATP + H+ + NMN -> Nicotinamide adenine dinucleotide + Diphosphate  (cytosol)
   Genes: k141_19_63

85. Nicotinamide-nucleotide amidase (NMNDA), EC 3.5.1.42
   H2O + NMN -> Ammonium + Nicotinate D-ribonucleotide  (cytosol)
   Genes: k141_3_39

86. NAD kinase (NADK), EC 2.7.1.23
   ATP + Nicotinamide adenine dinucleotide -> ADP + H+ + Nicotinamide adenine dinucleotide phosphate  (cytosol)
   Genes: k141_70_14

87. NAD nucleosidase (NADN), EC 3.2.2.5, 3.2.2.6, 3.5.1.-
   H2O + Nicotinamide adenine dinucleotide -> ADPribose + H+ + Nicotinamide  (cytosol)

88. NAD synthase (nh3) (NADS1), EC 6.3.1.5, 6.3.5.1
   ATP + Deamino-NAD+ + Ammonium -> AMP + H+ + Nicotinamide adenine dinucleotide + Diphosphate  (cytosol)
   Genes: k141_20_44 or k141_43_35

89. 4-amino-2-methyl-5-phosphomethylpyrimidine synthetase (AMPMS2)
   5-amino-1-(5-phospho-D-ribosyl)imidazole + H2O + Nicotinamide adenine dinucleotide -> 4-Amino-2-methyl-5-phosphomethylpyrimidine + 2 Formate + 3 H+ + Nicotinamide adenine dinucleotide - reduced  (cytosol)

90. Phosphomethylpyrimidine kinase (PMPK), EC 2.7.4.7
   4-Amino-2-methyl-5-phosphomethylpyrimidine + ATP -> 2-Methyl-4-amino-5-hydroxymethylpyrimidine diphosphate + ADP  (cytosol)